One subsystem of MEint2297_SEED_model (joshamilton/Hamilton_acI_2017), a genome-scale metabolic model of an organism or community that the file does not name: 4 reactions and 5 genes.
The model file names no subsystems; reactions are grouped by the subsystem or pathway that their identifiers have in BiGG, VMH, KEGG or MetaCyc, so a group may be only a fragment of its pathway.

1. 2,4,6/3,5-Pentahydroxycyclohexanone hydro-lyase, EC 4.2.1.44
   2-Inosose -> H2O + DKDI  (cytosol_0)
   Genes: MEint2297_CDS_2398

2. rxn12147, EC 3.7.1.-, 3.7.1.22
   H2O + DKDI -> 5-Deoxy glucuronic acid + H+  (cytosol_0)
   Genes: MEint2297_CDS_2258 or MEint2297_CDS_2004

3. rxn12146, EC 5.3.1.-
   5-Deoxy glucuronic acid <-> DKH  (cytosol_0)
   Genes: MEint2297_CDS_1508

4. 5-Dehydro-2-deoxy-D-glyconate-6-phosphate, EC 4.1.2.13
   DKHP <-> 3-Oxopropanoate + Glycerone-phosphate  (cytosol_0)
   Genes: MEint2297_CDS_1509

Subsystem: Inositol phosphate metabolism